Glyoxylate and dicarboxylate metabolism in an organism or community that the file does not name
Subsystem of 895 (emmaatlls/git_repository_emma), a genome-scale metabolic model of an organism or community that the file does not name. It holds 3 reactions and 4 genes.
The model file names no subsystems; reactions are grouped by the subsystem or pathway that their identifiers have in BiGG, VMH, KEGG or MetaCyc, so a group may be only a fragment of its pathway.

1. 2-dehydro-3-deoxy-phosphogluconate aldolase (DDPGA), EC 4.1.3.16, 4.1.3.42
   4 Hydroxy 2 oxoglutarate <=> Glyoxylate + Pyruvate  (cytosol)

2. Glyoxylate oxidase (GLXO1)
   Glyoxylate + H2O + Nicotinamide adenine dinucleotide => 2 H+ + Nicotinamide adenine dinucleotide - reduced + Oxalate  (cytosol)
   Genes: OKGECE_00257

3. (3R)-3-Hydroxybutanoyl-CoA hydro-lyase (HBCHLR), EC 4.2.1.55
   (R)-3-Hydroxybutyryl-CoA <=> Crotonoyl-CoA + H2O  (cytosol)
   Genes: OKGECE_01652 or OKGECE_01653 or OKGECE_01915

Genes: OKGECE_00257, OKGECE_01652, OKGECE_01653, OKGECE_01915